unknown_taxon_SEED_model (freiburgermsu/CommScores): Pentose phosphate pathway
Organism: an organism or community that the file does not name
23 reactions and 56 genes.
The model file names no subsystems; reactions are grouped by the subsystem or pathway that their identifiers have in BiGG, VMH, KEGG or MetaCyc, so a group may be only a fragment of its pathway.

1. beta-D-Glucose:NAD+ 1-oxoreductase, EC 1.1.1.118, 1.1.1.47
   NAD + beta-D-Glucose <-> NADH + H+ + Gluconolactone  (cytosol)
   Genes: PK_S18_assembly.RAST.CDS.4205 or PK_S18_assembly.RAST.CDS.4205_mRNA

2. beta-D-Glucose:NADP+ 1-oxoreductase, EC 1.1.1.119, 1.1.1.47
   NADP + beta-D-Glucose <-> NADPH + H+ + Gluconolactone  (cytosol)
   Genes: PK_S18_assembly.RAST.CDS.4205 or PK_S18_assembly.RAST.CDS.4205_mRNA

3. D-Glucono-1,5-lactone lactonohydrolase, EC 3.1.1.17
   H2O + Gluconolactone -> H+ + GLCN  (cytosol)
   Genes: PK_S18_assembly.RAST.CDS.500 or PK_S18_assembly.RAST.CDS.500_mRNA or PK_S18_assembly.RAST.CDS.5144 or PK_S18_assembly.RAST.CDS.5144_mRNA or PK_S18_assembly.RAST.CDS.5409 or PK_S18_assembly.RAST.CDS.5409_mRNA

4. D-Gluconate:(acceptor) 2-oxidoreductase, EC 1.1.99.3
   FAD + H+ + GLCN <-> 2-Dehydro-D-gluconate + FADH2  (cytosol)
   Genes: (PK_S18_assembly.RAST.CDS.5141 or PK_S18_assembly.RAST.CDS.5907) and (PK_S18_assembly.RAST.CDS.5142 or PK_S18_assembly.RAST.CDS.5908) and (PK_S18_assembly.RAST.CDS.5143 or PK_S18_assembly.RAST.CDS.5909)

5. ATP:D-Gluconate 6-phosphotransferase, EC 2.7.1.12
   ATP + GLCN -> ADP + H+ + 6-Phospho-D-gluconate  (cytosol)
   Genes: PK_S18_assembly.RAST.CDS.4536 or PK_S18_assembly.RAST.CDS.4536_mRNA

6. 6 Phospho D gluconate hydro lyase2 dehydro 3 deoxy 6 phospho D gluconate forming, EC 4.2.1.12
   6-Phospho-D-gluconate -> H2O + 2-Keto-3-deoxy-6-phosphogluconate  (cytosol)
   Genes: PK_S18_assembly.RAST.CDS.3142 or PK_S18_assembly.RAST.CDS.3142_mRNA

7. 2 dehydro 3 deoxy D gluconate 6 phosphate D glyceraldehyde 3 phosphate lyase, EC 4.1.2.-, 4.1.2.14
   2-Keto-3-deoxy-6-phosphogluconate -> Pyruvate + Glyceraldehyde3-phosphate  (cytosol)
   Genes: PK_S18_assembly.RAST.CDS.3156

8. 2-dehydro-3-deoxy-D-gluconate D-glyceraldehyde-lyase (pyruvate-forming), EC 4.1.2.-, 4.1.2.51
   2-keto-3-deoxygluconate <-> Pyruvate + D-Glyceraldehyde  (cytosol)
   Genes: PK_S18_assembly.RAST.CDS.3156

9. sedoheptulose 7 phosphate D glyceraldehyde 3 phosphate glyceronetransferase, EC 2.2.1.2
   Glyceraldehyde3-phosphate + Sedoheptulose7-phosphate <-> D-fructose-6-phosphate + D-Erythrose4-phosphate  (cytosol)
   Genes: PK_S18_assembly.RAST.CDS.5873 or PK_S18_assembly.RAST.CDS.5873_mRNA

10. 2 deoxy D ribose 5 phosphate acetaldehyde lyase D glyceraldehyde 3 phosphate forming, EC 4.1.2.4
   deoxyribose-5-phosphate <-> Acetaldehyde + Glyceraldehyde3-phosphate  (cytosol)
   Genes: PK_S18_assembly.RAST.CDS.2672 or PK_S18_assembly.RAST.CDS.2672_mRNA or PK_S18_assembly.RAST.CDS.6309 or PK_S18_assembly.RAST.CDS.6309_mRNA

11. Sedoheptulose 7 phosphate D glyceraldehyde 3 phosphate glycolaldehyde transferase, EC 2.2.1.1
   Glyceraldehyde3-phosphate + Sedoheptulose7-phosphate <-> ribose-5-phosphate + D-Xylulose5-phosphate  (cytosol)
   Genes: (PK_S18_assembly.RAST.CDS.1926 or PK_S18_assembly.RAST.CDS.1926_mRNA or PK_S18_assembly.RAST.CDS.813 or PK_S18_assembly.RAST.CDS.813_mRNA) or (PK_S18_assembly.RAST.CDS.1222 or PK_S18_assembly.RAST.CDS.1222_mRNA or PK_S18_assembly.RAST.CDS.1269 or PK_S18_assembly.RAST.CDS.1269_mRNA) or (PK_S18_assembly.RAST.CDS.1223 or PK_S18_assembly.RAST.CDS.1223_mRNA or PK_S18_assembly.RAST.CDS.1270 or PK_S18_assembly.RAST.CDS.1270_mRNA)

12. D ribose 5 phosphate aldose ketose isomerase, EC 5.3.1.6
   ribose-5-phosphate <-> D-Ribulose5-phosphate  (cytosol)
   Genes: PK_S18_assembly.RAST.CDS.2222 or PK_S18_assembly.RAST.CDS.2222_mRNA

13. D-Ribulose-5-phosphate 3-epimerase, EC 5.1.3.1
   D-Ribulose5-phosphate <-> D-Xylulose5-phosphate  (cytosol)
   Genes: PK_S18_assembly.RAST.CDS.959 or PK_S18_assembly.RAST.CDS.959_mRNA

14. ATP D ribose 5 phosphate diphosphotransferase, EC 2.7.6.1
   ATP + ribose-5-phosphate <-> AMP + H+ + PRPP  (cytosol)
   Genes: PK_S18_assembly.RAST.CDS.2962 or PK_S18_assembly.RAST.CDS.2962_mRNA

15. 6-Phospho-D-gluconate:NADP+ 2-oxidoreductase (decarboxylating), EC 1.1.1.351, 1.1.1.44
   NADP + 6-Phospho-D-gluconate -> NADPH + CO2 + D-Ribulose5-phosphate  (cytosol)
   Genes: PK_S18_assembly.RAST.CDS.5186 or PK_S18_assembly.RAST.CDS.5186_mRNA

16. 6-phospho-D-gluconate:NADP+ 2-oxidoreductase, EC 1.1.1.43
   NADP + 6-Phospho-D-gluconate <-> NADPH + 6-Phospho-2-dehydro-D-gluconate  (cytosol)
   Genes: PK_S18_assembly.RAST.CDS.3559 or PK_S18_assembly.RAST.CDS.3559_mRNA

17. 6-Phospho-D-gluconate hydro-lyase(2-dehydro-3-deoxy-6-phospho-D-gluconate-forming), EC 4.2.1.12
   6-Phospho-D-gluconate -> H2O + 2-Dehydro-3-deoxy-D-galactonate 6-phosphate  (cytosol)
   Genes: PK_S18_assembly.RAST.CDS.3142 or PK_S18_assembly.RAST.CDS.3142_mRNA

18. D-glucose:NADP+ 1-oxidoreductase, EC 1.1.1.119, 1.1.1.360
   NADP + D-Glucose <-> NADPH + H+ + Gluconolactone  (cytosol)
   Genes: PK_S18_assembly.RAST.CDS.4205 or PK_S18_assembly.RAST.CDS.4205_mRNA

19. ATP:D-ribose 5-phosphotransferase, EC 2.7.1.15
   ATP + D-Ribose -> ADP + H+ + ribose-5-phosphate  (cytosol)
   Genes: PK_S18_assembly.RAST.CDS.3869 or PK_S18_assembly.RAST.CDS.3869_mRNA or PK_S18_assembly.RAST.CDS.6313 or PK_S18_assembly.RAST.CDS.6313_mRNA

20. ATP:2-dehydro-3-deoxy-D-gluconate 6-phosphotransferase, EC 2.7.1.178, 2.7.1.45
   ATP + 2-keto-3-deoxygluconate -> ADP + H+ + 2-Keto-3-deoxy-6-phosphogluconate  (cytosol)
   Genes: PK_S18_assembly.RAST.CDS.1601 or PK_S18_assembly.RAST.CDS.1601_mRNA

21. ATP:ribose-1,5-bisphosphate phosphotransferase, EC 2.7.4.23
   ATP + Ribose 1,5-bisphosphate -> ADP + H+ + PRPP  (cytosol)
   Genes: PK_S18_assembly.RAST.CDS.1720 or PK_S18_assembly.RAST.CDS.1720_mRNA

22. 6-Phospho-D-glucono-1,5-lactone lactonohydrolase, EC 3.1.1.31
   H2O + 6-phospho-D-glucono-1-5-lactone -> H+ + 6-Phospho-D-gluconate  (cytosol)
   Genes: PK_S18_assembly.RAST.CDS.3155

23. Deoxyribokinase, EC 2.7.1.15
   ADP + H+ + deoxyribose-5-phosphate <-> ATP + Thyminose  (cytosol)
   Genes: PK_S18_assembly.RAST.CDS.3869 or PK_S18_assembly.RAST.CDS.3869_mRNA or PK_S18_assembly.RAST.CDS.6313 or PK_S18_assembly.RAST.CDS.6313_mRNA